Path2Models BMID000000140789: Dioxin degradation
Organism: Cyanothece sp. (strain ATCC 51142)
2 reactions and 2 genes.
The model assigns no subsystems; reactions are grouped by the KEGG pathway of their KEGG reaction, so a group may be only a fragment of its pathway. Arrows are two-way because the pipeline did not curate directions.

1. salicylate,NADH:oxygen oxidoreductase (1-hydroxylating, decarboxylating), EC 1.14.13.1
   2 H(+) + NADH(2-) + salicylate + dioxygen <=> CO(2) + catechol + H2O + NAD(+)  (intracellular)
   Genes: cce_2733

2. R03966, EC 5.3.2.-, 5.3.2.6
   (3E)-2-oxohex-3-enedioate <=> (3E)-2-oxohex-3-enedioate  (intracellular)
   Genes: cce_0691

Genes: cce_0691, cce_2733